A KEGG organism pathway
Organism: Hyphomicrobium sp. MC1 (Prokaryotes > Bacteria > Alphaproteobacteria > Hyphomicrobium)
Derived from the reference map by orthology, which does not show that the pathway is active here.

## Reaction sequence 1
1. Acetyl-CoA + Oxaloacetate <=> Citrate. Citrate + CoA <=> Acetyl-CoA + H2O + Oxaloacetate (R00351, EC 2.3.3.1). Catalysed by citrate synthase: gltA (HYPMC_2859).
2. Citrate => Isocitrate. Citrate <=> cis-Aconitate + H2O (R01325, EC 4.2.1.3). Catalysed by aconitate hydratase: acnA (HYPMC_4584). Then: Isocitrate <=> cis-Aconitate + H2O (R01900, EC 4.2.1.3). Catalysed by aconitate hydratase: acnA. Alternatively: Citrate <=> Isocitrate (R01324, EC 4.2.1.3). Catalysed by aconitate hydratase: acnA.
3. Isocitrate => 2-Oxoglutarate. Isocitrate + NADP+ <=> Oxalosuccinate + NADPH + H+ (R01899, EC 1.1.1.42). Catalysed by isocitrate dehydrogenase: icd (HYPMC_1404). Then: Oxalosuccinate <=> 2-Oxoglutarate + CO2 (R00268, EC 1.1.1.42). Catalysed by isocitrate dehydrogenase: icd. Alternatively: Isocitrate + NADP+ <=> 2-Oxoglutarate + CO2 + NADPH + H+ (R00267, EC 1.1.1.42). Catalysed by isocitrate dehydrogenase: icd.
4. 2-Oxoglutarate + Enzyme N6-(lipoyl)lysine => [Dihydrolipoyllysine-residue succinyltransferase] S-succinyldihydrolipoyllysine. 2-Oxoglutarate + Thiamin diphosphate <=> 3-Carboxy-1-hydroxypropyl-ThPP + CO2 (R00621, EC 1.2.4.2). Catalysed by 2-oxoglutarate dehydrogenase E1 component: sucA (HYPMC_4525). Then: 3-Carboxy-1-hydroxypropyl-ThPP + Enzyme N6-(lipoyl)lysine <=> [Dihydrolipoyllysine-residue succinyltransferase] S-succinyldihydrolipoyllysine + Thiamin diphosphate (R03316, EC 1.2.4.2). Catalysed by 2-oxoglutarate dehydrogenase E1 component: sucA. Alternatively: 2-Oxoglutarate + Enzyme N6-(lipoyl)lysine <=> [Dihydrolipoyllysine-residue succinyltransferase] S-succinyldihydrolipoyllysine + CO2 (R01700, EC 1.2.4.2). Catalysed by 2-oxoglutarate dehydrogenase E1 component: sucA.
5. [Dihydrolipoyllysine-residue succinyltransferase] S-succinyldihydrolipoyllysine => Succinyl-CoA + Enzyme N6-(dihydrolipoyl)lysine. Succinyl-CoA + Enzyme N6-(dihydrolipoyl)lysine <=> CoA + [Dihydrolipoyllysine-residue succinyltransferase] S-succinyldihydrolipoyllysine (R02570, EC 2.3.1.61). Catalysed by 2-oxoglutarate dehydrogenase E2 component (dihydrolipoamide succinyltransferase): sucB (HYPMC_4524).
6. Enzyme N6-(dihydrolipoyl)lysine => Enzyme N6-(lipoyl)lysine. Enzyme N6-(dihydrolipoyl)lysine + NAD+ <=> Enzyme N6-(lipoyl)lysine + NADH + H+ (R07618, EC 1.8.1.4). Catalysed by dihydrolipoyl dehydrogenase: lpdA (HYPMC_0538), lpd (HYPMC_4522).
7. Succinyl-CoA <=> Succinate. ATP + Succinate + CoA <=> ADP + Orthophosphate + Succinyl-CoA (R00405, EC 6.2.1.5). Catalysed by succinyl-CoA synthetase alpha subunit: sucD (HYPMC_4526); succinyl-CoA synthetase beta subunit: sucC (HYPMC_4527).
8. Succinate <=> Fumarate. Quinone + Succinate <=> Hydroquinone + Fumarate (R02164, EC 1.3.5.1). Catalysed by succinate dehydrogenase flavoprotein subunit: sdhA (HYPMC_4600); succinate dehydrogenase iron-sulfur subunit: sdhB (HYPMC_4603); succinate dehydrogenase cytochrome b subunit: sdhC (HYPMC_4598); succinate dehydrogenase membrane anchor subunit: HYPMC_4599.
9. Fumarate <=> (S)-Malate. (S)-Malate <=> Fumarate + H2O (R01082, EC 4.2.1.2). Catalysed by fumarate hydratase, class II: fumC (HYPMC_3900).
10. (S)-Malate <=> Oxaloacetate. (S)-Malate + NAD+ <=> Oxaloacetate + NADH + H+ (R00342, EC 1.1.1.37). Catalysed by malate dehydrogenase: mdh (HYPMC_4529).

## Reaction sequence 2
1. Glycerone phosphate <=> D-Glyceraldehyde 3-phosphate. D-Glyceraldehyde 3-phosphate <=> Glycerone phosphate (R01015, EC 5.3.1.1). Catalysed by triosephosphate isomerase (TIM): tpiA (HYPMC_1595).
2. D-Glyceraldehyde 3-phosphate <=> 3-Phospho-D-glyceroyl phosphate. D-Glyceraldehyde 3-phosphate + Orthophosphate + NAD+ <=> 3-Phospho-D-glyceroyl phosphate + NADH + H+ (R01061, EC 1.2.1.12). Catalysed by glyceraldehyde 3-phosphate dehydrogenase (phosphorylating): gapA (HYPMC_0995).
3. 3-Phospho-D-glyceroyl phosphate <=> 3-Phospho-D-glycerate. ATP + 3-Phospho-D-glycerate <=> ADP + 3-Phospho-D-glyceroyl phosphate (R01512, EC 2.7.2.3). Catalysed by phosphoglycerate kinase: pgk (HYPMC_1903).
4. 3-Phospho-D-glycerate <=> 2-Phospho-D-glycerate. 2-Phospho-D-glycerate <=> 3-Phospho-D-glycerate (R01518, EC 5.4.2.11). Catalysed by 2,3-bisphosphoglycerate-dependent phosphoglycerate mutase: gpmA (HYPMC_4635).
5. 2-Phospho-D-glycerate <=> Phosphoenolpyruvate. 2-Phospho-D-glycerate <=> Phosphoenolpyruvate + H2O (R00658, EC 4.2.1.11). Catalysed by enolase 1/2/3: eno (HYPMC_1967).
6. Phosphoenolpyruvate => Pyruvate. ATP + Pyruvate <=> ADP + Phosphoenolpyruvate (R00200, EC 2.7.1.40). Catalysed by pyruvate kinase: pyk (HYPMC_0760).

## Reaction sequence 3
1. D-Fructose 6-phosphate + D-Glyceraldehyde 3-phosphate <=> D-Erythrose 4-phosphate + D-Xylulose 5-phosphate (R01067, EC 2.2.1.1). Catalysed by transketolase: tkt (HYPMC_1902).
2. D-Erythrose 4-phosphate + D-Fructose 6-phosphate <=> Sedoheptulose 7-phosphate + D-Glyceraldehyde 3-phosphate. Sedoheptulose 7-phosphate + D-Glyceraldehyde 3-phosphate <=> D-Erythrose 4-phosphate + D-Fructose 6-phosphate (R08575, EC 2.2.1.2). Catalysed by transaldolase: tal (HYPMC_4513).
3. Sedoheptulose 7-phosphate + D-Glyceraldehyde 3-phosphate <=> D-Ribose 5-phosphate + D-Xylulose 5-phosphate (R01641, EC 2.2.1.1). Catalysed by transketolase: tkt.
4. D-Xylulose 5-phosphate <=> D-Ribulose 5-phosphate. D-Ribulose 5-phosphate <=> D-Xylulose 5-phosphate (R01529, EC 5.1.3.1). Catalysed by ribulose-phosphate 3-epimerase: rpe (HYPMC_4371).
5. D-Ribulose 5-phosphate <=> D-Ribose 5-phosphate. D-Ribose 5-phosphate <=> D-Ribulose 5-phosphate (R01056, EC 5.3.1.6). Catalysed by ribose 5-phosphate isomerase A: rpiA (HYPMC_2221).

## Reaction sequence 4
1. Propanoyl-CoA => (S)-Methylmalonyl-CoA. ATP + Propanoyl-CoA + HCO3- <=> ADP + Orthophosphate + (S)-Methylmalonyl-CoA (R01859, EC 6.4.1.3). Catalysed by propionyl-CoA carboxylase alpha subunit: pccA (HYPMC_1183); propionyl-CoA carboxylase beta subunit: pccB (HYPMC_2533).
2. (S)-Methylmalonyl-CoA => (R)-Methylmalonyl-CoA. (R)-Methylmalonyl-CoA <=> (S)-Methylmalonyl-CoA (R02765, EC 5.1.99.1). Catalysed by methylmalonyl-CoA/ethylmalonyl-CoA epimerase: epi (HYPMC_2882).
3. (R)-Methylmalonyl-CoA <=> Succinyl-CoA (R00833, EC 5.4.99.2). Catalysed by methylmalonyl-CoA mutase: mcmA (HYPMC_0878), mutA (HYPMC_0886).

## Reaction sequence 5
1. L-Serine => O-Acetyl-L-serine. L-Serine + Acetyl-CoA <=> O-Acetyl-L-serine + CoA (R00586, EC 2.3.1.30). Catalysed by serine O-acetyltransferase: srpH (HYPMC_0148), cysE (HYPMC_2110), cysE (HYPMC_3634).
2. O-Acetyl-L-serine + Hydrogen sulfide => L-Cysteine. O-Acetyl-L-serine + Hydrogen sulfide <=> L-Cysteine + Acetate (R00897, EC 2.5.1.47). Catalysed by cysteine synthase: cysK (HYPMC_3689), cysK (HYPMC_4748).

## Reaction sequence 6
1. (S)-Malate <=> Pyruvate + CO2. (S)-Malate + NADP+ <=> Pyruvate + CO2 + NADPH + H+ (R00216, EC 1.1.1.40). Catalysed by malate dehydrogenase (oxaloacetate-decarboxylating)(NADP+): tme (HYPMC_4787).
2. Pyruvate => Phosphoenolpyruvate. ATP + Pyruvate + Orthophosphate <=> AMP + Phosphoenolpyruvate + Diphosphate (R00206, EC 2.7.9.1). Catalysed by pyruvate, orthophosphate dikinase: ppdK (HYPMC_2978).

## Reaction sequence 7 (genes listed for only part of it)
1. Acetyl-CoA <=> Acetoacetyl-CoA. 2 Acetyl-CoA <=> CoA + Acetoacetyl-CoA (R00238, EC 2.3.1.9). Catalysed by acetyl-CoA C-acetyltransferase: HYPMC_2195, phaA (HYPMC_4080), phaA (HYPMC_4284).
2. Acetoacetyl-CoA <=> (R)-3-Hydroxybutanoyl-CoA. (R)-3-Hydroxybutanoyl-CoA + NADP+ <=> Acetoacetyl-CoA + NADPH + H+ (R01977, EC 1.1.1.36). Catalysed by acetoacetyl-CoA reductase: phaB (HYPMC_4079).
3. (R)-3-Hydroxybutanoyl-CoA <=> Crotonoyl-CoA. (R)-3-Hydroxybutanoyl-CoA <=> Crotonoyl-CoA + H2O (R03027, EC 4.2.1.55). Catalysed by 3-hydroxybutyryl-CoA dehydratase: HYPMC_3849, HYPMC_4041.
4. Crotonoyl-CoA => (2S)-Ethylmalonyl-CoA. (2S)-Ethylmalonyl-CoA + NADP+ <=> Crotonoyl-CoA + CO2 + NADPH + H+ (R09291, EC 1.3.1.85). Catalysed by crotonyl-CoA carboxylase/reductase: ccr (HYPMC_0098).
5. (2S)-Ethylmalonyl-CoA <=> (2R)-Ethylmalonyl-CoA (R09979, EC 5.1.99.1). Catalysed by methylmalonyl-CoA/ethylmalonyl-CoA epimerase: epi.
6. (2R)-Ethylmalonyl-CoA <=> (2S)-Methylsuccinyl-CoA (R09292, EC 5.4.99.63). Catalysed by ethylmalonyl-CoA mutase: ecm (HYPMC_0095).
7. (2S)-Methylsuccinyl-CoA => 2-Methylfumaryl-CoA. (2S)-Methylsuccinyl-CoA + Electron-transferring flavoprotein <=> 2-Methylfumaryl-CoA + Reduced electron-transferring flavoprotein (R09293, EC 1.3.8.12). Catalysed by (2S)-methylsuccinyl-CoA dehydrogenase: msd (HYPMC_0100).
8. 2-Methylfumaryl-CoA <=> L-erythro-3-Methylmalyl-CoA. L-erythro-3-Methylmalyl-CoA <=> 2-Methylfumaryl-CoA + H2O (R05076, EC 4.2.1.148). Catalysed by 2-methylfumaryl-CoA hydratase: meaC (HYPMC_4595).
9. L-erythro-3-Methylmalyl-CoA <=> Propanoyl-CoA + Glyoxylate. Propanoyl-CoA + Glyoxylate <=> L-erythro-3-Methylmalyl-CoA (R00934, EC 4.1.3.24). Catalysed by malyl-CoA/(S)-citramalyl-CoA lyase: HYPMC_1941, mcl (HYPMC_4395).
10. Glyoxylate <=> L-Malyl-CoA. L-Malyl-CoA <=> Acetyl-CoA + Glyoxylate (R00473, EC 4.1.3.24). Catalysed by malyl-CoA/(S)-citramalyl-CoA lyase: HYPMC_1941, mcl.
11. L-Malyl-CoA => (S)-Malate. Reaction R10612. No gene is listed for this step.
12. From the product of step 9: Propanoyl-CoA => (S)-Methylmalonyl-CoA. Reaction R01859 (pccA, pccB), as in step 1 of reaction sequence 4.
13. (S)-Methylmalonyl-CoA => (R)-Methylmalonyl-CoA. Reaction R02765 (epi), as in step 2 of reaction sequence 4.
14. (R)-Methylmalonyl-CoA => Succinyl-CoA. Reaction R00833 (mcmA, mutA), as in step 3 of reaction sequence 4.

## Reaction sequence 8 (genes listed for only part of it)
1. CO2 + D-Ribulose 1,5-bisphosphate => 3-Phospho-D-glycerate. Reaction R00024. No gene is listed for this step.
2. 3-Phospho-D-glycerate <=> 3-Phospho-D-glyceroyl phosphate. Reaction R01512 (pgk), as in step 3 of reaction sequence 2.
3. 3-Phospho-D-glyceroyl phosphate <=> D-Glyceraldehyde 3-phosphate. Reaction R01061 (gapA), as in step 2 of reaction sequence 2.
4. D-Glyceraldehyde 3-phosphate <=> Glycerone phosphate. Reaction R01015 (tpiA), as in step 1 of reaction sequence 2.
5. D-Glyceraldehyde 3-phosphate + Glycerone phosphate <=> D-Fructose 1,6-bisphosphate. D-Fructose 1,6-bisphosphate <=> Glycerone phosphate + D-Glyceraldehyde 3-phosphate (R01068, EC 4.1.2.13). Catalysed by fructose-bisphosphate aldolase, class I: HYPMC_0994.
6. D-Fructose 1,6-bisphosphate => D-Fructose 6-phosphate. D-Fructose 1,6-bisphosphate + H2O <=> D-Fructose 6-phosphate + Orthophosphate (R00762, EC 3.1.3.11). Catalysed by fructose-1,6-bisphosphatase I: cbbF (HYPMC_4373); fructose-1,6-bisphosphatase II / sedoheptulose-1,7-bisphosphatase: glpX (HYPMC_2498).
7. D-Fructose 6-phosphate + D-Glyceraldehyde 3-phosphate <=> D-Erythrose 4-phosphate + D-Xylulose 5-phosphate. Reaction R01067 (tkt), as in step 1 of reaction sequence 3.
8. D-Erythrose 4-phosphate + Glycerone phosphate => Sedoheptulose 1,7-bisphosphate. Sedoheptulose 1,7-bisphosphate <=> Glycerone phosphate + D-Erythrose 4-phosphate (R01829, EC 4.1.2.13). Catalysed by fructose-bisphosphate aldolase, class I: HYPMC_0994.
9. From the product of step 7: D-Erythrose 4-phosphate + D-Fructose 6-phosphate <=> Sedoheptulose 7-phosphate + D-Glyceraldehyde 3-phosphate. Reaction R08575 (tal), as in step 2 of reaction sequence 3.
10. From the product of step 8: Sedoheptulose 1,7-bisphosphate => Sedoheptulose 7-phosphate. Sedoheptulose 1,7-bisphosphate + H2O <=> Sedoheptulose 7-phosphate + Orthophosphate (R01845, EC 3.1.3.11, 3.1.3.37). Catalysed by fructose-1,6-bisphosphatase II / sedoheptulose-1,7-bisphosphatase: glpX.
11. Sedoheptulose 7-phosphate + D-Glyceraldehyde 3-phosphate <=> D-Ribose 5-phosphate + D-Xylulose 5-phosphate. Reaction R01641 (tkt), as in step 3 of reaction sequence 3.
12. D-Ribose 5-phosphate <=> D-Ribulose 5-phosphate. Reaction R01056 (rpiA), as in step 5 of reaction sequence 3.
13. From the product of step 11: D-Xylulose 5-phosphate <=> D-Ribulose 5-phosphate. Reaction R01529 (rpe), as in step 4 of reaction sequence 3.
14. D-Ribulose 5-phosphate => D-Ribulose 1,5-bisphosphate. ATP + D-Ribulose 5-phosphate <=> ADP + D-Ribulose 1,5-bisphosphate (R01523, EC 2.7.1.19). Catalysed by phosphoribulokinase: prk (HYPMC_4372).

## Reaction sequence 9 (genes listed for only part of it)
1. Acetyl-CoA => Malonyl-CoA. ATP + Acetyl-CoA + HCO3- <=> ADP + Orthophosphate + Malonyl-CoA (R00742, EC 6.4.1.2). Catalysed by acetyl-CoA carboxylase, biotin carboxylase subunit: accC (HYPMC_3202); acetyl-CoA carboxylase carboxyl transferase subunit alpha: accA (HYPMC_4421); acetyl-CoA carboxylase carboxyl transferase subunit beta: HYPMC_0547; acetyl-CoA carboxylase biotin carboxyl carrier protein: accB (HYPMC_3201).
2. Malonyl-CoA => 3-Oxopropanoate. Reaction R00740. No gene is listed for this step.
3. 3-Oxopropanoate => 3-Hydroxypropanoate. Reaction R09289. No gene is listed for this step.
4. 3-Hydroxypropanoate => 3-Hydroxypropionyl-CoA. Reaction R09286. No gene is listed for this step.
5. 3-Hydroxypropionyl-CoA => Propenoyl-CoA. 3-Hydroxypropionyl-CoA <=> Propenoyl-CoA + H2O (R03045, EC 4.2.1.17). Catalysed by 3-hydroxyacyl-CoA dehydrogenase / enoyl-CoA hydratase / 3-hydroxybutyryl-CoA epimerase: HYPMC_2196.
6. Propenoyl-CoA => Propanoyl-CoA. Reaction R00919. No gene is listed for this step.
7. Propanoyl-CoA => (S)-Methylmalonyl-CoA. Reaction R01859 (pccA, pccB), as in step 1 of reaction sequence 4.
8. (S)-Methylmalonyl-CoA => (R)-Methylmalonyl-CoA. Reaction R02765 (epi), as in step 2 of reaction sequence 4.
9. (R)-Methylmalonyl-CoA => Succinyl-CoA. Reaction R00833 (mcmA, mutA), as in step 3 of reaction sequence 4.
10. Succinyl-CoA <=> Succinate. Reaction R00406. No gene is listed for this step.
11. Succinate <=> Fumarate. Reaction R02164 (sdhA, sdhB, sdhC, HYPMC_4599), as in step 8 of reaction sequence 1.
12. Fumarate <=> (S)-Malate. Reaction R01082 (fumC), as in step 9 of reaction sequence 1.
13. (S)-Malate <=> L-Malyl-CoA. Reaction R00406. No gene is listed for this step.
14. L-Malyl-CoA <=> Acetyl-CoA + Glyoxylate. Reaction R00473 (HYPMC_1941, mcl), as in step 10 of reaction sequence 7.
15. From the product of step 6: Propanoyl-CoA <=> L-erythro-3-Methylmalyl-CoA. Reaction R00934 (HYPMC_1941, mcl), as in step 9 of reaction sequence 7.
16. L-erythro-3-Methylmalyl-CoA <=> 2-Methylfumaryl-CoA. Reaction R05076 (meaC), as in step 8 of reaction sequence 7.
17. 2-Methylfumaryl-CoA => 3-Methylfumaryl-CoA. Reaction R09283. No gene is listed for this step.
18. 3-Methylfumaryl-CoA => (3S)-Citramalyl-CoA. Reaction R09282. No gene is listed for this step.
19. (3S)-Citramalyl-CoA <=> Acetyl-CoA + Pyruvate (R00237, EC 4.1.3.25). Catalysed by malyl-CoA/(S)-citramalyl-CoA lyase: HYPMC_1941, mcl.

## Reaction sequence 10 (genes listed for only part of it)
1. alpha-D-Glucose => alpha-D-Glucose 6-phosphate. Polyphosphate + alpha-D-Glucose <=> Polyphosphate + alpha-D-Glucose 6-phosphate (R02189, EC 2.7.1.63). Catalysed by polyphosphate glucokinase: HYPMC_2628.
2. alpha-D-Glucose 6-phosphate <=> D-Fructose 6-phosphate (R13199, EC 5.3.1.9). Catalysed by glucose-6-phosphate isomerase: HYPMC_3842.
3. D-Fructose 6-phosphate => D-Fructose 1,6-bisphosphate. Reaction R00756 or R05805. No gene is listed for this step.
4. D-Fructose 1,6-bisphosphate <=> Glycerone phosphate + D-Glyceraldehyde 3-phosphate. Reaction R01068 (HYPMC_0994), as in step 5 of reaction sequence 8.
5. Glycerone phosphate <=> D-Glyceraldehyde 3-phosphate. Reaction R01015 (tpiA), as in step 1 of reaction sequence 2.
6. D-Glyceraldehyde 3-phosphate <=> 3-Phospho-D-glyceroyl phosphate. Reaction R01061 (gapA), as in step 2 of reaction sequence 2.
7. 3-Phospho-D-glyceroyl phosphate <=> 3-Phospho-D-glycerate. Reaction R01512 (pgk), as in step 3 of reaction sequence 2.
8. 3-Phospho-D-glycerate <=> 2-Phospho-D-glycerate. Reaction R01518 (gpmA), as in step 4 of reaction sequence 2.
9. 2-Phospho-D-glycerate <=> Phosphoenolpyruvate. Reaction R00658 (eno), as in step 5 of reaction sequence 2.
10. Phosphoenolpyruvate => Pyruvate. Reaction R00200 (pyk), as in step 6 of reaction sequence 2.

## Reaction sequence 11 (genes listed for only part of it)
1. Glycine => L-Serine. 5,10-Methylenetetrahydrofolate + Glycine + H2O <=> Tetrahydrofolate + L-Serine (R00945, EC 2.1.2.1). Catalysed by glycine hydroxymethyltransferase: glyA (HYPMC_2776).
2. L-Serine => Hydroxypyruvate. L-Serine + Glyoxylate <=> Hydroxypyruvate + Glycine (R00588, EC 2.6.1.45). Catalysed by alanine-glyoxylate transaminase / serine-glyoxylate transaminase / serine-pyruvate transaminase: sga (HYPMC_3870), sga (HYPMC_4396).
3. Hydroxypyruvate => D-Glycerate. Reaction R01388. No gene is listed for this step.
4. D-Glycerate => 2-Phospho-D-glycerate. D-Glycerate + ATP <=> 2-Phospho-D-glycerate + ADP (R08572, EC 2.7.1.165). Catalysed by glycerate 2-kinase: gck (HYPMC_0762).
5. 2-Phospho-D-glycerate <=> Phosphoenolpyruvate. Reaction R00658 (eno), as in step 5 of reaction sequence 2.
6. Phosphoenolpyruvate => Oxaloacetate. Orthophosphate + Oxaloacetate <=> H2O + Phosphoenolpyruvate + CO2 (R00345, EC 4.1.1.31). Catalysed by phosphoenolpyruvate carboxylase: HYPMC_4392.
7. Oxaloacetate <=> (S)-Malate. Reaction R00342 (mdh), as in step 10 of reaction sequence 1.
8. (S)-Malate => L-Malyl-CoA. ATP + (S)-Malate + CoA <=> ADP + Orthophosphate + L-Malyl-CoA (R01256, EC 6.2.1.9). Catalysed by malate-CoA ligase subunit alpha: mtkB (HYPMC_4393); malate-CoA ligase subunit beta: mtkA (HYPMC_4394).
9. L-Malyl-CoA <=> Glyoxylate. Reaction R00473 (HYPMC_1941, mcl), as in step 10 of reaction sequence 7.
10. Glyoxylate => Glycine. Reaction R00588 (sga), as in step 2 of reaction sequence 11.

## Reaction sequence 12 (genes listed for only part of it)
1. Glycine + Lipoylprotein => [Protein]-S8-aminomethyldihydrolipoyllysine + CO2. Reaction R03425. No gene is listed for this step.
2. [Protein]-S8-aminomethyldihydrolipoyllysine + Tetrahydrofolate <=> Dihydrolipoylprotein + 5,10-Methylenetetrahydrofolate + Ammonia (R04125, EC 2.1.2.10). Catalysed by glycine cleavage system T protein (aminomethyltransferase): HYPMC_2734, HYPMC_2736.
3. Dihydrolipoylprotein => Lipoylprotein. Dihydrolipoylprotein + NAD+ <=> Lipoylprotein + NADH + H+ (R03815, EC 1.8.1.4). Catalysed by dihydrolipoyl dehydrogenase: lpdA, lpd.
4. From the substrate of step 2: Glycine + Tetrahydrofolate => Ammonia + 5,10-Methylenetetrahydrofolate. Glycine + Tetrahydrofolate + NAD+ <=> 5,10-Methylenetetrahydrofolate + Ammonia + CO2 + NADH + H+ (R01221, EC 1.4.1.27). Catalysed by dihydrolipoyl dehydrogenase: lpdA, lpd; glycine cleavage system T protein (aminomethyltransferase): HYPMC_2734, HYPMC_2736; glycine cleavage system H protein: HYPMC_2236.

## Further reactions
- Crotonoyl-CoA <=> (S)-3-Hydroxybutanoyl-CoA. (S)-3-Hydroxybutanoyl-CoA <=> Crotonoyl-CoA + H2O (R03026, EC 4.2.1.17). Catalysed by 3-hydroxyacyl-CoA dehydrogenase / enoyl-CoA hydratase / 3-hydroxybutyryl-CoA epimerase: HYPMC_2196.
- (S)-3-Hydroxybutanoyl-CoA <=> Acetoacetyl-CoA. (S)-3-Hydroxybutanoyl-CoA + NAD+ <=> Acetoacetyl-CoA + NADH + H+ (R01975, EC 1.1.1.35). Catalysed by 3-hydroxyacyl-CoA dehydrogenase / enoyl-CoA hydratase / 3-hydroxybutyryl-CoA epimerase: HYPMC_2196.
- Hydrogen peroxide => Oxygen. 2 Hydrogen peroxide <=> Oxygen + 2 H2O (R00009, EC 1.11.1.6). Catalysed by catalase: katA (HYPMC_0923), HYPMC_1555, HYPMC_3862.
- Glyoxylate + L-Glutamate => 2-Oxoglutarate + Glycine. Glycine + 2-Oxoglutarate <=> Glyoxylate + L-Glutamate (R00372, EC 2.6.1.44). Catalysed by alanine-glyoxylate transaminase / serine-glyoxylate transaminase / serine-pyruvate transaminase: sga.
- Glyoxylate => Glycine. L-Alanine + Glyoxylate <=> Pyruvate + Glycine (R00369, EC 2.6.1.44). Catalysed by alanine-glyoxylate transaminase / serine-glyoxylate transaminase / serine-pyruvate transaminase: sga.
- CO2 <=> Formylmethanofuran. Formylmethanofuran + 2 Oxidized ferredoxin + H2O <=> Methanofuran + 2 Reduced ferredoxin + CO2 + 2 H+ (R03015, EC 1.2.7.12). Catalysed by formylmethanofuran dehydrogenase subunit A: fhcA (HYPMC_1888); formylmethanofuran dehydrogenase subunit B: HYPMC_1889; formylmethanofuran dehydrogenase subunit C: fhcC (HYPMC_1886).
- Formylmethanofuran => 5-Formyl-5,6,7,8-tetrahydromethanopterin. Formylmethanofuran + 5,6,7,8-Tetrahydromethanopterin <=> Methanofuran + 5-Formyl-5,6,7,8-tetrahydromethanopterin (R03390, EC 2.3.1.101). Catalysed by formylmethanofuran--tetrahydromethanopterin N-formyltransferase: ffsA (HYPMC_1887).
- 5-Formyl-5,6,7,8-tetrahydromethanopterin <=> 5,10-Methenyltetrahydromethanopterin. 5,10-Methenyltetrahydromethanopterin + H2O <=> 5-Formyl-5,6,7,8-tetrahydromethanopterin + H+ (R03464, EC 3.5.4.27). Catalysed by methenyltetrahydromethanopterin cyclohydrolase: mch (HYPMC_1627).
- 5-Methyl-5,6,7,8-tetrahydromethanopterin + Coenzyme M => 2-(Methylthio)ethanesulfonate. 5-Methyl-5,6,7,8-tetrahydromethanopterin + Coenzyme M + 2 Sodium cation(side 1) <=> 5,6,7,8-Tetrahydromethanopterin + 2-(Methylthio)ethanesulfonate + 2 Sodium cation(side 2) (R04347, EC 7.2.1.4). Catalysed by tetrahydromethanopterin S-methyltransferase subunit H: HYPMC_2275.
- Acetate => Acetyl-CoA. ATP + Acetate + CoA <=> AMP + Diphosphate + Acetyl-CoA (R00235, EC 6.2.1.1). Catalysed by acetyl-CoA synthetase: HYPMC_1937, acs (HYPMC_4808).
- Formate + Tetrahydrofolate => 10-Formyltetrahydrofolate. Tetrahydrofolate + Formate + ATP <=> ADP + Orthophosphate + 10-Formyltetrahydrofolate (R00943, EC 6.3.4.3). Catalysed by formate--tetrahydrofolate ligase: ftfL (HYPMC_4379).
- 10-Formyltetrahydrofolate => 5,10-Methenyltetrahydrofolate. 5,10-Methenyltetrahydrofolate + H2O <=> 10-Formyltetrahydrofolate + H+ (R01655, EC 3.5.4.9). Catalysed by methylenetetrahydrofolate dehydrogenase (NADP+) / methenyltetrahydrofolate cyclohydrolase: folD (HYPMC_2266), folD (HYPMC_4499).
- 5,10-Methenyltetrahydrofolate => 5,10-Methylenetetrahydrofolate. 5,10-Methylenetetrahydrofolate + NADP+ <=> 5,10-Methenyltetrahydrofolate + NADPH (R01220, EC 1.5.1.5). Catalysed by methylenetetrahydrofolate dehydrogenase (NADP+) / methenyltetrahydrofolate cyclohydrolase: folD.
- 5,10-Methylenetetrahydrofolate => 5-Methyltetrahydrofolate. 5-Methyltetrahydrofolate + NAD+ <=> 5,10-Methylenetetrahydrofolate + NADH + H+ (R07168, EC 1.5.1.54). Catalysed by methylenetetrahydrofolate reductase (NADH): metF (HYPMC_2119), metF (HYPMC_2268).
- Fumarate <=> Succinate. Fumarate + Coenzyme M + Coenzyme B <=> Succinate + Coenzyme M 7-mercaptoheptanoylthreonine-phosphate heterodisulfide (R10660, EC 1.3.4.1). Catalysed by fumarate reductase (CoM/CoB) subunit A: HYPMC_0241.
- 3-Oxopropanoate => Acetyl-CoA. 3-Oxopropanoate + CoA + NAD+ <=> Acetyl-CoA + CO2 + NADH + H+ (R00705, EC 1.2.1.18, 1.2.1.27). Catalysed by malonate-semialdehyde dehydrogenase (acetylating) / methylmalonate-semialdehyde dehydrogenase: HYPMC_2759.
- 3-Oxopropanoate => Acetyl-CoA. 3-Oxopropanoate + CoA + NADP+ <=> Acetyl-CoA + CO2 + NADPH + H+ (R00706, EC 1.2.1.18). Catalysed by malonate-semialdehyde dehydrogenase (acetylating) / methylmalonate-semialdehyde dehydrogenase: HYPMC_2759.
- Oxaloacetate => Phosphoenolpyruvate. ATP + Oxaloacetate <=> ADP + Phosphoenolpyruvate + CO2 (R00341, EC 4.1.1.49). Catalysed by phosphoenolpyruvate carboxykinase (ATP): pck (HYPMC_0568).
- 3-Phosphonooxypyruvate => O-Phospho-L-serine. O-Phospho-L-serine + 2-Oxoglutarate <=> 3-Phosphonooxypyruvate + L-Glutamate (R04173, EC 2.6.1.52). Catalysed by phosphoserine aminotransferase: serC (HYPMC_1030).
- Methanol => Formaldehyde. Methanol + 2 Ferricytochrome cL <=> Formaldehyde + 2 Ferrocytochrome cL + 2 H+ (R01146, EC 1.1.2.7). Catalysed by methanol dehydrogenase (cytochrome c) subunit 1: mxaF (HYPMC_0485); methanol dehydrogenase (cytochrome c) subunit 2: mxaI (HYPMC_0488).
- D-Ribose 5-phosphate <=> 5-Phospho-alpha-D-ribose 1-diphosphate. ATP + D-Ribose 5-phosphate <=> AMP + 5-Phospho-alpha-D-ribose 1-diphosphate (R01049, EC 2.7.6.1). Catalysed by ribose-phosphate pyrophosphokinase: prs (HYPMC_0932).
- 2-Oxoglutarate <=> L-Glutamate. L-Glutamate + NADP+ + H2O <=> 2-Oxoglutarate + Ammonia + NADPH + H+ (R00248, EC 1.4.1.3). Catalysed by glutamate dehydrogenase (NAD(P)+): gdhA (HYPMC_0419).
- (Z)-But-2-ene-1,2,3-tricarboxylate <=> (2S,3R)-3-Hydroxybutane-1,2,3-tricarboxylate. (2S,3R)-3-Hydroxybutane-1,2,3-tricarboxylate <=> (Z)-But-2-ene-1,2,3-tricarboxylate + H2O (R04425, EC 4.2.1.99). Catalysed by aconitate hydratase A / 2-methylisocitrate dehydratase: acnA.
- Pyruvate => Acetyl-CoA. Pyruvate + CoA + NAD+ <=> Acetyl-CoA + CO2 + NADH + H+ (R00209, EC 1.2.1.104). Catalysed by pyruvate dehydrogenase E1 component: aceE (HYPMC_0536); dihydrolipoyl dehydrogenase: lpdA, lpd; pyruvate dehydrogenase E2 component (dihydrolipoyllysine-residue acetyltransferase): pdhB (HYPMC_0537).
- (S)-3-Hydroxybutanoyl-CoA <=> Acetoacetyl-CoA. (S)-3-Hydroxybutanoyl-CoA + NADP+ <=> Acetoacetyl-CoA + NADPH + H+ (R01976, EC 1.1.1.157). Catalysed by 3-hydroxybutyryl-CoA dehydrogenase: hbdA (HYPMC_4883).
- 2-Oxoglutarate => Succinyl-CoA. 2-Oxoglutarate + CoA + NAD+ <=> Succinyl-CoA + CO2 + NADH + H+ (R08549, EC 1.2.1.105). Catalysed by 2-oxoglutarate dehydrogenase E1 component: sucA; dihydrolipoyl dehydrogenase: lpdA, lpd; 2-oxoglutarate dehydrogenase E2 component (dihydrolipoamide succinyltransferase): sucB.
- alpha-D-Glucose 6-phosphate <=> beta-D-Fructose 6-phosphate (R02740, EC 5.3.1.9). Catalysed by glucose-6-phosphate isomerase: HYPMC_3842.
- L-Serine => Ammonia + Pyruvate. L-Serine <=> Pyruvate + Ammonia (R00220, EC 4.3.1.17, 4.3.1.19). Catalysed by L-serine dehydratase: sdaB (HYPMC_1862); threonine dehydratase: HYPMC_2314.
- Ammonia => Carbamoyl phosphate. ATP + Ammonia + HCO3- <=> ADP + Carbamoyl phosphate + H2O (R00150, EC 2.7.2.2). Catalysed by carbamate kinase: ybcF (HYPMC_3080).
- Formylmethanofuran => Formate. Formylmethanofuran + H2O <=> Formate + Methanofuran (R08060, EC 1.2.7.12). Catalysed by formylmethanofuran dehydrogenase subunit A: fhcA; formylmethanofuran dehydrogenase subunit B: HYPMC_1889; formylmethanofuran dehydrogenase subunit C: fhcC.
- Formate => CO2. Formate + NAD+ <=> H+ + CO2 + NADH (R00519, EC 1.17.1.9). Catalysed by formate dehydrogenase: fdh (HYPMC_2719); formate dehydrogenase major subunit: fdh2A (HYPMC_0975), HYPMC_2921, fdoG (HYPMC_2922); formate dehydrogenase iron-sulfur subunit: fdh2B (HYPMC_0976), fdoH (HYPMC_2923); formate dehydrogenase subunit delta: HYPMC_0973; formate dehydrogenase subunit gamma: fdsG (HYPMC_0977), fdoI (HYPMC_2924).
- 5,10-Methylenetetrahydromethanopterin => 5,10-Methenyltetrahydromethanopterin. 5,10-Methylenetetrahydromethanopterin + NADP+ <=> 5,10-Methenyltetrahydromethanopterin + NADPH (R08059, EC 1.5.1.-). Catalysed by methylene-tetrahydromethanopterin dehydrogenase: mtdB (HYPMC_1629).
- Links Coenzyme M + 5-Methyl-H4SPT and 2-(Methylthio)ethanesulfonate + Tetrahydrosarcinapterin. 5-Methyl-H4SPT + Coenzyme M + 2 Sodium cation(side 1) <=> Tetrahydrosarcinapterin + 2-(Methylthio)ethanesulfonate + 2 Sodium cation(side 2) (R12291, EC 7.2.1.4). Catalysed by tetrahydromethanopterin S-methyltransferase subunit H: HYPMC_2275.
- Dimethylamine => Methylamine. Dimethylamine + H2O + Electron-transferring flavoprotein <=> Methylamine + Formaldehyde + Reduced electron-transferring flavoprotein (R01588, EC 1.5.8.1). Catalysed by dimethylamine/trimethylamine dehydrogenase: HYPMC_3962, HYPMC_3963.
- Trimethylamine => Dimethylamine. Trimethylamine + H2O + Electron-transferring flavoprotein <=> Dimethylamine + Formaldehyde + Reduced electron-transferring flavoprotein (R02511, EC 1.5.8.2). Catalysed by dimethylamine/trimethylamine dehydrogenase: HYPMC_3962, HYPMC_3963.
- Formaldehyde => 5,10-Methylenetetrahydromethanopterin. 5,6,7,8-Tetrahydromethanopterin + Formaldehyde <=> 5,10-Methylenetetrahydromethanopterin + H2O (R08058, EC 4.2.1.147). Catalysed by 5,6,7,8-tetrahydromethanopterin hydro-lyase: fae (HYPMC_1396), fae (HYPMC_1624), fae (HYPMC_2181), HYPMC_3439.
- Formamide => Formate + Ammonia. Formamide + H2O <=> Formate + Ammonia (R00524, EC 3.5.1.49). Catalysed by formamidase: fmdA (HYPMC_1552).

This pathway is Carbon metabolism - Hyphomicrobium sp. MC1.
KEGG pathway hmc01200
Class: Pathway map

Carbon metabolism is the most basic aspect of life. This map presents an overall view of central carbon metabolism, where the number of carbons is shown for each compound denoted by a circle, excluding a cofactor (CoA, CoM, THF, or THMPT) that is replaced by an asterisk. The map contains carbon utilization pathways of glycolysis (map00010), pentose phosphate pathway (map00030), and citrate cycle (map00020), and six known carbon fixation pathways (map00710 and map00720) as well as some pathways of methane metabolism (map00680). The six carbon fixation pathways are: (1) reductive pentose phosphate cycle (Calvin cycle) in plants and cyanobacteria that perform oxygenic photosynthesis, (2) reductive citrate cycle in photosynthetic green sulfur bacteria and some chemolithoautotrophs, (3) 3-hydroxypropionate bi-cycle in photosynthetic green nonsulfur bacteria, two variants of 4-hydroxybutyrate pathways in Crenarchaeota called (4) hydroxypropionate-hydroxybutyrate cycle and (5) dicarboxylate-hydroxybutyrate cycle, and (6) reductive acetyl-CoA pathway in methanogenic bacteria.

## Modules complete in this genome
- Cysteine biosynthesis, serine => cysteine (M00021)
- Citrate cycle, first carbon oxidation, oxaloacetate => 2-oxoglutarate (M00010)
- Citrate cycle, second carbon oxidation, 2-oxoglutarate => oxaloacetate (M00011)
- Glycolysis, core module involving three-carbon compounds (M00002)
- PRPP biosynthesis, ribose-5P => PRPP (M00005)
- Pentose phosphate pathway, non-oxidative phase, fructose-6P => ribose-5P (M00007)
- Citrate cycle (TCA cycle, Krebs cycle) (M00009)
- Propanoyl-CoA metabolism, propanoyl-CoA => succinyl-CoA (M00741)
- CAM (Crassulacean acid metabolism), dark (M00168)
- Pyruvate oxidation, pyruvate => acetyl-CoA (M00307)
- CAM (Crassulacean acid metabolism), light (M00169)
